Metabolic pathways - Sporomusa silvacetica (part 3 of 6)
KEGG pathway ssid01100
Organism: Sporomusa silvacetica (Prokaryotes > Bacteria > other Bacillota > Sporomusa)
Projected from a reference pathway through KEGG orthologs, so not all of it need apply to this organism.
Only part of this genome's gene assignments is listed here.

Cobalamin biosynthesis, cobyrinate a,c-diamide => cobalamin (module M00122, partly present):
(4) Adenosyl cobinamide <=> Adenosyl cobinamide phosphate. Adenosyl cobinamide + ATP <=> Adenosyl cobinamide phosphate + ADP (R05221, EC 2.7.1.156). Catalysed by adenosylcobinamide kinase / adenosylcobinamide-phosphate guanylyltransferase: cobU (SPSIL_021260). Alternatively: Adenosyl cobinamide + GTP <=> Adenosyl cobinamide phosphate + GDP (R06558, EC 2.7.1.156). Catalysed by adenosylcobinamide kinase / adenosylcobinamide-phosphate guanylyltransferase: cobU.
* Alternative to steps 3-4: Adenosyl cobyrinate hexaamide <=> Adenosyl cobinamide phosphate. Adenosyl cobyrinate hexaamide + D-1-Aminopropan-2-ol O-phosphate + ATP <=> Adenosyl cobinamide phosphate + ADP + Orthophosphate (R06529, EC 6.3.1.10). Catalysed by adenosylcobinamide-phosphate synthase: cobD_1.
(5) Adenosyl cobinamide phosphate <=> Adenosine-GDP-cobinamide. Adenosyl cobinamide phosphate + GTP <=> Adenosine-GDP-cobinamide + Diphosphate (R05222, EC 2.7.7.62). Catalysed by adenosylcobinamide kinase / adenosylcobinamide-phosphate guanylyltransferase: cobU.
(6) New starting compound: Dimethylbenzimidazole <=> N1-(5-Phospho-alpha-D-ribosyl)-5,6-dimethylbenzimidazole. Nicotinate D-ribonucleotide + Dimethylbenzimidazole <=> Nicotinate + N1-(5-Phospho-alpha-D-ribosyl)-5,6-dimethylbenzimidazole + H+ (R04148, EC 2.4.2.21). Catalysed by nicotinate-nucleotide--dimethylbenzimidazole phosphoribosyltransferase: cobT_3 (SPSIL_047230).
(7) N1-(5-Phospho-alpha-D-ribosyl)-5,6-dimethylbenzimidazole <=> alpha-Ribazole. Reaction R04594.
(8) Adenosine-GDP-cobinamide + alpha-Ribazole <=> Cobamide coenzyme. Cobamide coenzyme + GMP <=> Adenosine-GDP-cobinamide + alpha-Ribazole (R05223, EC 2.7.8.26). Catalysed by adenosylcobinamide-GDP ribazoletransferase: cobS (SPSIL_021290).

Tetrahydrofolate biosynthesis, GTP => THF (module M00126, partly present):
(1) GTP <=> Formamidopyrimidine nucleoside triphosphate. GTP + H2O <=> Formamidopyrimidine nucleoside triphosphate (R00428, EC 3.5.4.16). Catalysed by GTP cyclohydrolase IB: folE2 (SPSIL_021130).
(2) Formamidopyrimidine nucleoside triphosphate <=> 2,5-Diaminopyrimidine nucleoside triphosphate. Formamidopyrimidine nucleoside triphosphate + H2O <=> 2,5-Diaminopyrimidine nucleoside triphosphate + Formate (R05046, EC 3.5.4.16). Catalysed by GTP cyclohydrolase IB: folE2.
(3) 2,5-Diaminopyrimidine nucleoside triphosphate <=> 2,5-Diamino-6-(5'-triphosphoryl-3',4'-trihydroxy-2'-oxopentyl)-amino-4-oxopyrimidine (R05048, EC 3.5.4.16). Catalysed by GTP cyclohydrolase IB: folE2.
(4) 2,5-Diamino-6-(5'-triphosphoryl-3',4'-trihydroxy-2'-oxopentyl)-amino-4-oxopyrimidine <=> 7,8-Dihydroneopterin 3'-triphosphate. 7,8-Dihydroneopterin 3'-triphosphate + H2O <=> 2,5-Diamino-6-(5'-triphosphoryl-3',4'-trihydroxy-2'-oxopentyl)-amino-4-oxopyrimidine (R04639, EC 3.5.4.16). Catalysed by GTP cyclohydrolase IB: folE2.
(5) 7,8-Dihydroneopterin 3'-triphosphate <=> Dihydroneopterin phosphate. Reaction R04638.
(6) Dihydroneopterin phosphate <=> 7,8-Dihydroneopterin. Reaction R04621.
* Alternative to steps 5-6: 7,8-Dihydroneopterin 3'-triphosphate <=> 7,8-Dihydroneopterin. 7,8-Dihydroneopterin 3'-triphosphate + 3 H2O <=> 7,8-Dihydroneopterin + 3 Orthophosphate (R04620, EC 3.1.3.1). Catalysed by alkaline phosphatase: phoA_1 (SPSIL_000920), phoA_2 (SPSIL_029590).
(7) 7,8-Dihydroneopterin <=> 6-(Hydroxymethyl)-7,8-dihydropterin. 7,8-Dihydroneopterin <=> Glycolaldehyde + 6-(Hydroxymethyl)-7,8-dihydropterin (R03504, EC 4.1.2.25). Catalysed by 7,8-dihydroneopterin aldolase/epimerase/oxygenase: folB (SPSIL_022870).
(8) 6-(Hydroxymethyl)-7,8-dihydropterin <=> 6-Hydroxymethyl-7,8-dihydropterin diphosphate. ATP + 6-(Hydroxymethyl)-7,8-dihydropterin <=> AMP + 6-Hydroxymethyl-7,8-dihydropterin diphosphate (R03503, EC 2.7.6.3). Catalysed by 2-amino-4-hydroxy-6-hydroxymethyldihydropteridine diphosphokinase: folK (SPSIL_022880).
(9) From the product of step 7: 6-(Hydroxymethyl)-7,8-dihydropterin <=> Dihydropteroate. Reaction R03066.
(10) From the product of step 8: 6-Hydroxymethyl-7,8-dihydropterin diphosphate <=> Dihydropteroate. Reaction R03067.
(11) Dihydropteroate <=> Dihydrofolate. ATP + Dihydropteroate + L-Glutamate <=> ADP + Orthophosphate + Dihydrofolate (R02237, EC 6.3.2.12, 6.3.2.17). Catalysed by dihydrofolate synthase / folylpolyglutamate synthase: fpgS (SPSIL_019560).
(12) Dihydrofolate <=> Tetrahydrofolate. Reaction R00936 or R00939.

Heme biosynthesis, plants and bacteria, glutamate => heme (module M00121, partly present):
(1) L-Glutamate <=> L-Glutamyl-tRNA(Glu). tRNA(Glu) + L-Glutamate + ATP <=> L-Glutamyl-tRNA(Glu) + Diphosphate + AMP (R05578, EC 6.1.1.17, 6.1.1.24). Catalysed by glutamyl-tRNA synthetase: gltX1_1 (SPSIL_034610), gltX1_2 (SPSIL_043960); nondiscriminating glutamyl-tRNA synthetase: gltX (SPSIL_003910).
(2) L-Glutamyl-tRNA(Glu) <=> (S)-4-Amino-5-oxopentanoate. L-Glutamyl-tRNA(Glu) + NADPH + H+ <=> (S)-4-Amino-5-oxopentanoate + tRNA(Glu) + NADP+ (R04109, EC 1.2.1.70). Catalysed by glutamyl-tRNA reductase: hemA (SPSIL_050420).
(3) (S)-4-Amino-5-oxopentanoate <=> 5-Aminolevulinate. 5-Aminolevulinate <=> (S)-4-Amino-5-oxopentanoate (R02272, EC 5.4.3.8). Catalysed by glutamate-1-semialdehyde 2,1-aminomutase: hemL (SPSIL_050380).
(4) 5-Aminolevulinate <=> Porphobilinogen. 2 5-Aminolevulinate <=> Porphobilinogen + 2 H2O (R00036, EC 4.2.1.24). Catalysed by porphobilinogen synthase: hemB (SPSIL_050390).
(5) Porphobilinogen <=> Hydroxymethylbilane. 4 Porphobilinogen + H2O <=> Hydroxymethylbilane + 4 Ammonia (R00084, EC 2.5.1.61). Catalysed by hydroxymethylbilane synthase: hemC (SPSIL_050410).
(6) Hydroxymethylbilane <=> Uroporphyrinogen III. Hydroxymethylbilane <=> Uroporphyrinogen III + H2O (R03165, EC 4.2.1.75). Catalysed by uroporphyrinogen III methyltransferase / synthase: cysG.
(7) Uroporphyrinogen III <=> Coproporphyrinogen III. Uroporphyrinogen III <=> Coproporphyrinogen III + 4 CO2 (R03197, EC 4.1.1.37). Catalysed by uroporphyrinogen decarboxylase: hemE_5 (SPSIL_010190), hemE_8 (SPSIL_010680), hemE_9 (SPSIL_010720), hemE_11 (SPSIL_010940), hemE_12 (SPSIL_011190), hemE_14 (SPSIL_011610), SPSIL_045460.
(8) Coproporphyrinogen III <=> Protoporphyrinogen IX. Reaction R03220 or R06895.
(9) Protoporphyrinogen IX <=> Protoporphyrin. Reaction R03222 or R09489 or R12605.
(10) Protoporphyrin <=> Heme. Reaction R00310.

Cobalamin biosynthesis, aerobic, uroporphyrinogen III => precorrin 2 => cobyrinate a,c-diamide (module M00925, partly present):
(1) Uroporphyrinogen III <=> Precorrin 2. Reaction R03194 (cysG), as in step 1 of module M00924.
(2) Precorrin 2 <=> Precorrin 3A. S-Adenosyl-L-methionine + Precorrin 2 <=> S-Adenosyl-L-homocysteine + Precorrin 3A + H+ (R03948, EC 2.1.1.130). Catalysed by precorrin-2/cobalt-factor-2 C20-methyltransferase: cbiL.
(3) Precorrin 3A <=> Precorrin 3B. Reaction R05217.
(4) Precorrin 3B <=> Precorrin 4. S-Adenosyl-L-methionine + Precorrin 3B <=> S-Adenosyl-L-homocysteine + Precorrin 4 (R05180, EC 2.1.1.131). Catalysed by precorrin-3B C17-methyltransferase / cobalt-factor III methyltransferase: cbiH.
(5) Precorrin 4 <=> Precorrin 5. S-Adenosyl-L-methionine + Precorrin 4 <=> S-Adenosyl-L-homocysteine + Precorrin 5 (R05181, EC 2.1.1.133). Catalysed by precorrin-4/cobalt-precorrin-4 C11-methyltransferase: cbiF.
(6) Precorrin 5 <=> Precorrin 6X. Reaction R05219.
(7) Precorrin 6X <=> Precorrin 6Y. Precorrin 6Y + NADP+ <=> Precorrin 6X + NADPH + H+ (R05150, EC 1.3.1.54). Catalysed by precorrin-6A/cobalt-precorrin-6A reductase: cbiJ.
(8) Precorrin 6Y <=> Precorrin 8X. Reaction R05149.
(9) Precorrin 8X <=> Hydrogenobyrinate (R05177, EC 5.4.99.61). Catalysed by precorrin-8X/cobalt-precorrin-8 methylmutase: cbiC.
(10) Hydrogenobyrinate <=> Hydrogenobyrinate a,c diamide. Hydrogenobyrinate + 2 L-Glutamine + 2 ATP + 2 H2O <=> Hydrogenobyrinate a,c diamide + 2 Orthophosphate + 2 L-Glutamate + 2 ADP (R05224, EC 6.3.5.9). Catalysed by cobyrinic acid a,c-diamide synthase: cbiA.
(11) Hydrogenobyrinate a,c diamide <=> Cob(II)yrinate a,c diamide. Reaction R05227.

Riboflavin biosynthesis, plants and bacteria, GTP => riboflavin/FMN/FAD (module M00125, partly present):
(1) GTP <=> 2,5-Diamino-6-(5-phospho-D-ribosylamino)pyrimidin-4(3H)-one. GTP + 4 H2O <=> Formate + 2,5-Diamino-6-(5-phospho-D-ribosylamino)pyrimidin-4(3H)-one + 2 Orthophosphate (R00425, EC 3.5.4.25). Catalysed by 3,4-dihydroxy 2-butanone 4-phosphate synthase / GTP cyclohydrolase II: ribBA (SPSIL_025400).
(2) 2,5-Diamino-6-(5-phospho-D-ribosylamino)pyrimidin-4(3H)-one <=> 5-Amino-6-(5'-phosphoribosylamino)uracil. 2,5-Diamino-6-(5-phospho-D-ribosylamino)pyrimidin-4(3H)-one + H2O <=> 5-Amino-6-(5'-phosphoribosylamino)uracil + Ammonia (R03459, EC 3.5.4.26). Catalysed by diaminohydroxyphosphoribosylaminopyrimidine deaminase / 5-amino-6-(5-phosphoribosylamino)uracil reductase: ribD (SPSIL_025380).
(3) 5-Amino-6-(5'-phosphoribosylamino)uracil <=> 5-Amino-6-(5'-phospho-D-ribitylamino)uracil. 5-Amino-6-(5'-phospho-D-ribitylamino)uracil + NADP+ <=> 5-Amino-6-(5'-phosphoribosylamino)uracil + NADPH + H+ (R03458, EC 1.1.1.193). Catalysed by diaminohydroxyphosphoribosylaminopyrimidine deaminase / 5-amino-6-(5-phosphoribosylamino)uracil reductase: ribD.
(4) 5-Amino-6-(5'-phospho-D-ribitylamino)uracil <=> 5-Amino-6-(1-D-ribitylamino)uracil. Reaction R07280.
(5) New starting compound: D-Ribulose 5-phosphate <=> L-3,4-Dihydroxybutan-2-one 4-phosphate. D-Ribulose 5-phosphate <=> L-3,4-Dihydroxybutan-2-one 4-phosphate + Formate (R07281, EC 4.1.99.12). Catalysed by 3,4-dihydroxy 2-butanone 4-phosphate synthase: ribB (SPSIL_002820); 3,4-dihydroxy 2-butanone 4-phosphate synthase / GTP cyclohydrolase II: ribBA.
(6) 5-Amino-6-(1-D-ribitylamino)uracil + L-3,4-Dihydroxybutan-2-one 4-phosphate <=> 6,7-Dimethyl-8-(D-ribityl)lumazine. 5-Amino-6-(1-D-ribitylamino)uracil + L-3,4-Dihydroxybutan-2-one 4-phosphate <=> 6,7-Dimethyl-8-(D-ribityl)lumazine + 2 H2O + Orthophosphate (R04457, EC 2.5.1.78). Catalysed by 6,7-dimethyl-8-ribityllumazine synthase: ribH (SPSIL_025410).
(7) 6,7-Dimethyl-8-(D-ribityl)lumazine <=> Riboflavin. 2 6,7-Dimethyl-8-(D-ribityl)lumazine <=> Riboflavin + 5-Amino-6-(1-D-ribitylamino)uracil (R00066, EC 2.5.1.9). Catalysed by riboflavin synthase: ribE (SPSIL_025390).
(8) Riboflavin <=> FMN. Reaction R00549.
(9) FMN <=> FAD. Reaction R00161.

Thiamine biosynthesis, prokaryotes, AIR (+ DXP/tyrosine) => TMP/TPP (module M00127, partly present):
(1) Sulfur-carrier protein <=> Adenylyl-[sulfur-carrier protein]. Reaction R07459.
(2) Adenylyl-[sulfur-carrier protein] <=> Thiocarboxy-[sulfur-carrier protein]. Reaction R07461.
(3) New starting compound: L-Tyrosine <=> Iminoglycine. L-Tyrosine + S-Adenosyl-L-methionine + Reduced acceptor <=> Iminoglycine + 4-Cresol + 5'-Deoxyadenosine + L-Methionine + Acceptor (R10246, EC 4.1.99.19). Catalysed by 2-iminoacetate synthase: mqnC_2 (SPSIL_032680), thiH (SPSIL_048370).
(4) 1-Deoxy-D-xylulose 5-phosphate + Iminoglycine + Thiocarboxy-[sulfur-carrier protein] <=> 2-[(2R,5Z)-2-Carboxy-4-methylthiazol-5(2H)-ylidene]ethyl phosphate. 1-Deoxy-D-xylulose 5-phosphate + Iminoglycine + Thiocarboxy-[sulfur-carrier protein] <=> 2-[(2R,5Z)-2-Carboxy-4-methylthiazol-5(2H)-ylidene]ethyl phosphate + Sulfur-carrier protein + 2 H2O (R10247, EC 2.8.1.10). Catalysed by thiazole synthase: thiG (SPSIL_048380).
(5) 2-[(2R,5Z)-2-Carboxy-4-methylthiazol-5(2H)-ylidene]ethyl phosphate <=> 2-(2-Carboxy-4-methylthiazol-5-yl)ethyl phosphate. Reaction R09977.
(6) New starting compound: Aminoimidazole ribotide <=> 4-Amino-2-methyl-5-(phosphooxymethyl)pyrimidine. Aminoimidazole ribotide + S-Adenosyl-L-methionine <=> 4-Amino-2-methyl-5-(phosphooxymethyl)pyrimidine + 5'-Deoxyadenosine + L-Methionine + Formate + CO (R03472, EC 4.1.99.17). Catalysed by phosphomethylpyrimidine synthase: bzaF_1 (SPSIL_015540), bzaF_3 (SPSIL_030630).
(7) 4-Amino-2-methyl-5-(phosphooxymethyl)pyrimidine <=> 4-Amino-5-hydroxymethyl-2-methylpyrimidine diphosphate. Reaction R04509 (thiD), as in step 3 of module M00899.
(8) 4-Amino-5-hydroxymethyl-2-methylpyrimidine diphosphate + 2-(2-Carboxy-4-methylthiazol-5-yl)ethyl phosphate <=> Thiamin monophosphate. 4-Amino-5-hydroxymethyl-2-methylpyrimidine diphosphate + 2-(2-Carboxy-4-methylthiazol-5-yl)ethyl phosphate <=> Thiamin monophosphate + Diphosphate + CO2 (R10712, EC 2.5.1.3). Catalysed by thiamine-phosphate pyrophosphorylase: thiE_1, thiE_2.
(9) Thiamin monophosphate <=> Thiamin diphosphate. ATP + Thiamin monophosphate <=> ADP + Thiamin diphosphate (R00617, EC 2.7.4.16). Catalysed by thiamine-monophosphate kinase: thiL (SPSIL_014620).

De novo pyrimidine biosynthesis, glutamine (+ PRPP) => UMP (module M00051, partly present):
(1) L-Glutamine <=> Carbamoyl phosphate. 2 ATP + L-Glutamine + HCO3- + H2O <=> 2 ADP + Orthophosphate + L-Glutamate + Carbamoyl phosphate (R00575, EC 6.3.5.5). Catalysed by carbamoyl-phosphate synthase small subunit: carA (SPSIL_030690).
(2) Carbamoyl phosphate <=> N-Carbamoyl-L-aspartate. Carbamoyl phosphate + L-Aspartate <=> Orthophosphate + N-Carbamoyl-L-aspartate (R01397, EC 2.1.3.2). Catalysed by aspartate carbamoyltransferase catalytic subunit: pyrB (SPSIL_030710).
(3) N-Carbamoyl-L-aspartate <=> (S)-Dihydroorotate. (S)-Dihydroorotate + H2O <=> N-Carbamoyl-L-aspartate (R01993, EC 3.5.2.3). Catalysed by dihydroorotase: pyrC_1 (SPSIL_029000), pyrC_2 (SPSIL_030700).
(4) (S)-Dihydroorotate <=> Orotate. (S)-Dihydroorotate + NAD+ <=> Orotate + H+ + NADH (R01869, EC 1.3.1.14). Catalysed by dihydroorotate dehydrogenase electron transfer subunit: pyrK_2 (SPSIL_030670); dihydroorotate dehydrogenase (NAD+) catalytic subunit: pyrD (SPSIL_030660).
(5) Orotate + 5-Phospho-alpha-D-ribose 1-diphosphate <=> Orotidine 5'-phosphate. Orotidine 5'-phosphate + Diphosphate <=> Orotate + 5-Phospho-alpha-D-ribose 1-diphosphate (R01870, EC 2.4.2.10). Catalysed by orotate phosphoribosyltransferase: pyrE_1 (SPSIL_030640).
(6) Orotidine 5'-phosphate <=> UMP. Orotidine 5'-phosphate <=> UMP + CO2 (R00965, EC 4.1.1.23). Catalysed by orotidine-5'-phosphate decarboxylase: pyrF_1 (SPSIL_028990), pyrF_2 (SPSIL_030650).

Pimeloyl-ACP biosynthesis, BioC-BioH pathway, malonyl-ACP => pimeloyl-ACP (module M00572, partly present):
(1) Malonyl-[acyl-carrier protein] <=> Malonyl-[acp] methyl ester. Reaction R09543.
(2) Malonyl-[acp] methyl ester <=> 3-Ketoglutaryl-[acp] methyl ester. Malonyl-[acp] methyl ester + Malonyl-[acyl-carrier protein] <=> 3-Ketoglutaryl-[acp] methyl ester + CO2 + Acyl-carrier protein (R10115, EC 2.3.1.179). Catalysed by 3-oxoacyl-[acyl-carrier-protein] synthase II: fabF.
(3) 3-Ketoglutaryl-[acp] methyl ester <=> 3-Hydroxyglutaryl-[acp] methyl ester. 3-Ketoglutaryl-[acp] methyl ester + NADPH + H+ <=> 3-Hydroxyglutaryl-[acp] methyl ester + NADP+ (R10116, EC 1.1.1.100). Catalysed by 3-oxoacyl-[acyl-carrier protein] reductase: fabG_1, fabG_2, fabG_4, fabG_5, golD, fabG_7, actIII.
(4) 3-Hydroxyglutaryl-[acp] methyl ester <=> Enoylglutaryl-[acp] methyl ester. 3-Hydroxyglutaryl-[acp] methyl ester <=> Enoylglutaryl-[acp] methyl ester + H2O (R10117, EC 4.2.1.59). Catalysed by 3-hydroxyacyl-[acyl-carrier-protein] dehydratase: fabZ.
(5) Enoylglutaryl-[acp] methyl ester <=> Glutaryl-[acp] methyl ester. Reaction R10118.
(6) Glutaryl-[acp] methyl ester <=> 3-Ketopimeloyl-[acp] methyl ester. Glutaryl-[acp] methyl ester + Malonyl-[acyl-carrier protein] <=> 3-Ketopimeloyl-[acp] methyl ester + CO2 + Acyl-carrier protein (R10119, EC 2.3.1.179). Catalysed by 3-oxoacyl-[acyl-carrier-protein] synthase II: fabF.
(7) 3-Ketopimeloyl-[acp] methyl ester <=> 3-Hydroxypimeloyl-[acp] methyl ester. 3-Ketopimeloyl-[acp] methyl ester + NADPH + H+ <=> 3-Hydroxypimeloyl-[acp] methyl ester + NADP+ (R10120, EC 1.1.1.100). Catalysed by 3-oxoacyl-[acyl-carrier protein] reductase: fabG_1, fabG_2, fabG_4, fabG_5, golD, fabG_7, actIII.
(8) 3-Hydroxypimeloyl-[acp] methyl ester <=> Enoylpimeloyl-[acp] methyl ester. 3-Hydroxypimeloyl-[acp] methyl ester <=> Enoylpimeloyl-[acp] methyl ester + H2O (R10121, EC 4.2.1.59). Catalysed by 3-hydroxyacyl-[acyl-carrier-protein] dehydratase: fabZ.
(9) Enoylpimeloyl-[acp] methyl ester <=> Pimeloyl-[acyl-carrier protein] methyl ester. Reaction R10122.
(10) Pimeloyl-[acyl-carrier protein] methyl ester <=> Pimeloyl-[acyl-carrier protein]. Reaction R09725.

PreQ1 biosynthesis, GTP => 7-Aminomethyl-7-deazaguanine (module M00988, partly present):
(1) GTP <=> Formamidopyrimidine nucleoside triphosphate. Reaction R00428 (folE2), as in step 1 of module M00126.
(2) Formamidopyrimidine nucleoside triphosphate <=> 2,5-Diaminopyrimidine nucleoside triphosphate. Reaction R05046 (folE2), as in step 2 of module M00126.
(3) 2,5-Diaminopyrimidine nucleoside triphosphate <=> 2,5-Diamino-6-(5'-triphosphoryl-3',4'-trihydroxy-2'-oxopentyl)-amino-4-oxopyrimidine. Reaction R05048 (folE2), as in step 3 of module M00126.
(4) 2,5-Diamino-6-(5'-triphosphoryl-3',4'-trihydroxy-2'-oxopentyl)-amino-4-oxopyrimidine <=> 7,8-Dihydroneopterin 3'-triphosphate. Reaction R04639 (folE2), as in step 4 of module M00126.
(5) 7,8-Dihydroneopterin 3'-triphosphate <=> 6-Carboxy-5,6,7,8-tetrahydropterin. Reaction R09959.
(6) 6-Carboxy-5,6,7,8-tetrahydropterin <=> 7-Carboxy-7-carbaguanine. 6-Carboxy-5,6,7,8-tetrahydropterin <=> 7-Carboxy-7-carbaguanine + Ammonia (R10002, EC 4.3.99.3). Catalysed by 7-carboxy-7-deazaguanine synthase: queE (SPSIL_028970).
(7) 7-Carboxy-7-carbaguanine <=> 7-Cyano-7-carbaguanine. 2 ATP + Ammonia + 7-Carboxy-7-carbaguanine <=> 2 AMP + 2 Diphosphate + 7-Cyano-7-carbaguanine (R09978, EC 6.3.4.20). Catalysed by 7-cyano-7-deazaguanine synthase: queC (SPSIL_028960).
(8) 7-Cyano-7-carbaguanine <=> 7-Aminomethyl-7-carbaguanine. Reaction R07605.

Pyrimidine deoxyribonucleotide biosynthesis, UDP => dTTP (module M00938, partly present):
(1) UDP <=> dUDP. Reaction R02018.
(2) dUDP <=> dUTP. ATP + dUDP <=> ADP + dUTP (R02331, EC 2.7.4.6). Catalysed by nucleoside-diphosphate kinase: ndk.
(3) dUTP <=> dUMP. dUTP + H2O <=> dUMP + Diphosphate (R02100, EC 3.6.1.23). Catalysed by dUTP diphosphatase: dut (SPSIL_023640).
(4) dUMP <=> dTMP. 5,10-Methylenetetrahydrofolate + dUMP + NADPH + H+ <=> Tetrahydrofolate + dTMP + NADP+ (R06613, EC 2.1.1.148). Catalysed by thymidylate synthase (FAD): thyX (SPSIL_003950).
(5) dTMP <=> dTDP. ATP + dTMP <=> ADP + dTDP (R02094, EC 2.7.4.9). Catalysed by dTMP kinase: tmk (SPSIL_001800).
(6) dTDP <=> dTTP. ATP + dTDP <=> ADP + dTTP (R02093, EC 2.7.4.6). Catalysed by nucleoside-diphosphate kinase: ndk.

Deoxyribonucleotide biosynthesis, ADP/GDP/CDP/UDP => dATP/dGTP/dCTP/dUTP (module M00053, partly present):
(1) ADP <=> dADP. Reaction R02017.
(2) dADP <=> dATP. ATP + dADP <=> ADP + dATP (R01137, EC 2.7.4.6). Catalysed by nucleoside-diphosphate kinase: ndk.
(3) New starting compound: GDP <=> dGDP. Reaction R02019.
(4) dGDP <=> dGTP. ATP + dGDP <=> ADP + dGTP (R01857, EC 2.7.4.6). Catalysed by nucleoside-diphosphate kinase: ndk.
(5) New starting compound: CDP <=> dCDP. Reaction R02024.
(6) dCDP <=> dCTP. ATP + dCDP <=> ADP + dCTP (R02326, EC 2.7.4.6). Catalysed by nucleoside-diphosphate kinase: ndk.
(7) New starting compound: UDP <=> dUDP. Reaction R02018.
(8) dUDP <=> dUTP. Reaction R02331 (ndk), as in step 2 of module M00938.

Glucuronate degradation, glucuronate => pyruvate + glyceraldehyde-3P (module M00061, partly present):
(1) D-Glucuronate <=> D-Fructuronate (R01482, EC 5.3.1.12). Catalysed by glucuronate isomerase: uxaC.
(2) D-Fructuronate <=> D-Mannonate. D-Mannonate + NAD+ <=> D-Fructuronate + NADH + H+ (R02454, EC 1.1.1.57). Catalysed by fructuronate reductase: por (SPSIL_045950).
(3) D-Mannonate <=> 2-Dehydro-3-deoxy-D-gluconate. Reaction R05606.
(4) 2-Dehydro-3-deoxy-D-gluconate <=> 2-Dehydro-3-deoxy-6-phospho-D-gluconate. Reaction R01541 (kdgK), as in step 4 of module M00631.
(5) 2-Dehydro-3-deoxy-6-phospho-D-gluconate <=> Pyruvate + D-Glyceraldehyde 3-phosphate. Reaction R05605 (kdgA_1, kdgA_2), as in step 5 of module M00631.

ADP-LDmanHep biosynthesis, sedoheptulose-7P => ADP-LDmanHep (module M00064, partly present):
(1) Sedoheptulose 7-phosphate <=> D-glycero-beta-D-manno-Heptose 7-phosphate (R05645, EC 5.3.1.28). Catalysed by D-sedoheptulose 7-phosphate isomerase: gmhA1 (SPSIL_055560).
(2) D-glycero-beta-D-manno-Heptose 7-phosphate <=> D-glycero-beta-D-manno-Heptose 1,7-bisphosphate. ATP + D-glycero-beta-D-manno-Heptose 7-phosphate <=> ADP + D-glycero-beta-D-manno-Heptose 1,7-bisphosphate (R05646, EC 2.7.1.167). Catalysed by D-glycero-beta-D-manno-heptose-7-phosphate kinase: hldE_1 (SPSIL_012120), hldE_3 (SPSIL_043050), rfaE (SPSIL_055570).
(3) D-glycero-beta-D-manno-Heptose 1,7-bisphosphate <=> D-glycero-beta-D-manno-Heptose 1-phosphate. D-glycero-beta-D-manno-Heptose 1,7-bisphosphate + H2O <=> D-glycero-beta-D-manno-Heptose 1-phosphate + Orthophosphate (R05647, EC 3.1.3.82). Catalysed by D-glycero-D-manno-heptose 1,7-bisphosphate phosphatase: gmhB (SPSIL_055550).
(4) D-glycero-beta-D-manno-Heptose 1-phosphate <=> ADP-D-glycero-beta-D-manno-heptose. ATP + D-glycero-beta-D-manno-Heptose 1-phosphate <=> Diphosphate + ADP-D-glycero-beta-D-manno-heptose (R05644, EC 2.7.7.70). Catalysed by D-glycero-beta-D-manno-heptose 1-phosphate adenylyltransferase: SPSIL_012130, hldE_2 (SPSIL_043040).
(5) ADP-D-glycero-beta-D-manno-heptose <=> ADP-L-glycero-beta-D-manno-heptose. Reaction R05176.

Pantothenate biosynthesis, valine/L-aspartate => pantothenate (module M00119, partly present):
(1) L-Valine <=> 3-Methyl-2-oxobutanoic acid. Reaction R01214 (ilvK, ilvE_1, ilvE_2), as in step 5 of module M00019.
(2) 3-Methyl-2-oxobutanoic acid <=> 2-Dehydropantoate. 5,10-Methylenetetrahydrofolate + 3-Methyl-2-oxobutanoic acid + H2O <=> Tetrahydrofolate + 2-Dehydropantoate (R01226, EC 2.1.2.11). Catalysed by 3-methyl-2-oxobutanoate hydroxymethyltransferase: panB_1 (SPSIL_007090), panB_2 (SPSIL_007100), panB_3 (SPSIL_007240), panB_4 (SPSIL_051040).
(3) 2-Dehydropantoate <=> (R)-Pantoate. Reaction R02472.
(4) New starting compound: L-Aspartate <=> beta-Alanine. L-Aspartate <=> beta-Alanine + CO2 (R00489, EC 4.1.1.11). Catalysed by aspartate 1-decarboxylase: panD (SPSIL_051020).
(5) (R)-Pantoate + beta-Alanine <=> Pantothenate. ATP + (R)-Pantoate + beta-Alanine <=> AMP + Diphosphate + Pantothenate (R02473, EC 6.3.2.1). Catalysed by pantoate--beta-alanine ligase: panC (SPSIL_051030).

Glycine cleavage system (module M00621, partly present):
(1) Glycine + Lipoylprotein <=> [Protein]-S8-aminomethyldihydrolipoyllysine + CO2 (R03425, EC 1.4.4.2). Catalysed by glycine cleavage system P protein (glycine dehydrogenase) subunit 1: gcvPA (SPSIL_052870).
(2) [Protein]-S8-aminomethyldihydrolipoyllysine + Tetrahydrofolate <=> Dihydrolipoylprotein + 5,10-Methylenetetrahydrofolate + Ammonia (R04125, EC 2.1.2.10). Catalysed by glycine cleavage system T protein (aminomethyltransferase): gcvT_2 (SPSIL_052890).
(3) Dihydrolipoylprotein <=> Lipoylprotein. Dihydrolipoylprotein + NAD+ <=> Lipoylprotein + NADH + H+ (R03815, EC 1.8.1.4). Catalysed by dihydrolipoyl dehydrogenase: pdhD (SPSIL_024060), lpd (SPSIL_052820).
(4) From the substrate of step 2: Glycine + Tetrahydrofolate <=> Ammonia + 5,10-Methylenetetrahydrofolate. Glycine + Tetrahydrofolate + NAD+ <=> 5,10-Methylenetetrahydrofolate + Ammonia + CO2 + NADH + H+ (R01221, EC 1.4.1.27). Catalysed by glycine cleavage system P protein (glycine dehydrogenase) subunit 1: gcvPA; dihydrolipoyl dehydrogenase: pdhD, lpd; glycine cleavage system T protein (aminomethyltransferase): gcvT_2; glycine cleavage system H protein: gcvH_1 (SPSIL_030480), gcvH_2 (SPSIL_030510), gcvH_3 (SPSIL_052880).

Biotin biosynthesis, BioW pathway, pimelate => pimeloyl-CoA => biotin (module M00577, partly present):
(1) Pimelate <=> Pimeloyl-CoA. ATP + Pimelate + CoA <=> AMP + Diphosphate + Pimeloyl-CoA (R03209, EC 6.2.1.14). Catalysed by 6-carboxyhexanoate--CoA ligase: bioW (SPSIL_017850).
(2) Pimeloyl-CoA <=> 8-Amino-7-oxononanoate. Reaction R03210.
(3) 8-Amino-7-oxononanoate <=> 7,8-Diaminononanoate. S-Adenosyl-L-methionine + 8-Amino-7-oxononanoate <=> S-Adenosyl-4-methylthio-2-oxobutanoate + 7,8-Diaminononanoate (R03231, EC 2.6.1.62). Catalysed by adenosylmethionine---8-amino-7-oxononanoate aminotransferase: bioK (SPSIL_017880).
(4) 7,8-Diaminononanoate <=> Dethiobiotin. ATP + 7,8-Diaminononanoate + CO2 <=> ADP + Orthophosphate + Dethiobiotin (R03182, EC 6.3.3.3). Catalysed by dethiobiotin synthetase: bioD1 (SPSIL_017870).
(5) Dethiobiotin <=> Biotin. Dethiobiotin + Sulfur donor + 2 S-Adenosyl-L-methionine + 2 e- + 2 H+ <=> Biotin + 2 L-Methionine + 2 5'-Deoxyadenosine (R01078, EC 2.8.1.6). Catalysed by biotin synthase: SPSIL_012340, bioB_1 (SPSIL_017830), bioB_2 (SPSIL_018260), bioB_3 (SPSIL_018270).

Fatty acid biosynthesis, initiation (module M00082, partly present):
(1) Acetyl-CoA <=> Malonyl-CoA. ATP + Acetyl-CoA + HCO3- <=> ADP + Orthophosphate + Malonyl-CoA (R00742, EC 6.4.1.2). Catalysed by acetyl-CoA carboxylase, biotin carboxylase subunit: accC_1 (SPSIL_002250), accC_2 (SPSIL_049210); acetyl-CoA carboxylase biotin carboxyl carrier protein: accB (SPSIL_049220).
(2) Malonyl-CoA <=> Malonyl-[acyl-carrier protein]. Malonyl-CoA + Acyl-carrier protein <=> CoA + Malonyl-[acyl-carrier protein] (R01626, EC 2.3.1.39). Catalysed by [acyl-carrier-protein] S-malonyltransferase: fabD (SPSIL_022140).
(3) From the substrate of step 1: Acetyl-CoA <=> Acetyl-[acyl-carrier protein]. Reaction R01624.
(4) Acetyl-[acyl-carrier protein] + Malonyl-[acyl-carrier protein] <=> Acetoacetyl-[acp]. Reaction R04355 (fabF), as in step 1 of module M00083.
* Alternative to steps 3-4: Acetyl-CoA + Malonyl-[acyl-carrier protein] <=> Acetoacetyl-[acp]. Acetyl-CoA + Malonyl-[acyl-carrier protein] <=> Acetoacetyl-[acp] + CoA + CO2 (R10707, EC 2.3.1.180). Catalysed by 3-oxoacyl-[acyl-carrier-protein] synthase III: fabHA (SPSIL_022120), fabH (SPSIL_027340).

Polyamine biosynthesis, arginine => agmatine => putrescine => spermidine (module M00133, partly present):
(1) L-Arginine <=> Agmatine. L-Arginine <=> Agmatine + CO2 (R00566, EC 4.1.1.19). Catalysed by arginine decarboxylase: speA (SPSIL_001790).
(2) Agmatine <=> Putrescine. Reaction R01157.
(3) New starting compound: S-Adenosyl-L-methionine <=> S-Adenosylmethioninamine. S-Adenosyl-L-methionine + H+ <=> S-Adenosylmethioninamine + CO2 (R00178, EC 4.1.1.50). Catalysed by S-adenosylmethionine decarboxylase: speD (SPSIL_003110), speH (SPSIL_003760).
(4) S-Adenosylmethioninamine + Putrescine <=> Spermidine. S-Adenosylmethioninamine + Putrescine <=> 5'-Methylthioadenosine + Spermidine (R01920, EC 2.5.1.16). Catalysed by spermidine synthase: speE (SPSIL_016060).

Isoleucine biosynthesis, pyruvate => 2-oxobutanoate (module M00535, partly present):
(1) Pyruvate <=> (R)-2-Methylmalate. Reaction R07399.
(2) (R)-2-Methylmalate <=> 2-Methylmaleate. (R)-2-Methylmalate <=> 2-Methylmaleate + H2O (R03896, EC 4.2.1.35). Catalysed by 3-isopropylmalate/(R)-2-methylmalate dehydratase large subunit: leuC_2, dmdA; 3-isopropylmalate/(R)-2-methylmalate dehydratase small subunit: dmdB_1, dmdB_2.
(3) 2-Methylmaleate <=> D-erythro-3-Methylmalate. 2-Methylmaleate + H2O <=> D-erythro-3-Methylmalate (R03898, EC 4.2.1.35). Catalysed by 3-isopropylmalate/(R)-2-methylmalate dehydratase large subunit: leuC_2, dmdA; 3-isopropylmalate/(R)-2-methylmalate dehydratase small subunit: dmdB_1, dmdB_2.
(4) D-erythro-3-Methylmalate <=> 2-Oxobutanoate. 2-Oxobutanoate + CO2 + NADH + H+ <=> D-erythro-3-Methylmalate + NAD+ (R00994, EC 1.1.1.85). Catalysed by 3-isopropylmalate dehydrogenase: leuB.

Dissimilatory nitrate reduction, nitrate => ammonia (module M00530, partly present):
(1) Nitrate <=> Nitrite. Nitrite + Acceptor + H2O <=> Nitrate + Reduced acceptor (R00798, EC 1.7.99.-). Catalysed by nitrate reductase (cytochrome): napA_1 (SPSIL_006200). Alternatively: 2 Ferrocytochrome + Nitrate <=> 2 Ferricytochrome + Nitrite + H2O (R03071, EC 1.9.6.1). Catalysed by nitrate reductase (cytochrome): napA_1.
(2) Nitrite <=> Ammonia. Ammonia + 2 H2O + 6 Ferricytochrome c <=> Nitrite + 6 Ferrocytochrome c + 6 H+ (R05712, EC 1.7.2.2). Catalysed by nitrite reductase (cytochrome c-552): nrfA (SPSIL_006290); cytochrome c nitrite reductase small subunit: nrfH (SPSIL_006280).

Menaquinone biosynthesis, modified futalosine pathway (module M00931, partly present):
(1) Chorismate <=> 3-[(1-Carboxyvinyl)oxy]benzoate. Chorismate <=> 3-[(1-Carboxyvinyl)oxy]benzoate + H2O (R10666, EC 4.2.1.151). Catalysed by chorismate dehydratase: mqnA (SPSIL_007430).
(2) 3-[(1-Carboxyvinyl)oxy]benzoate <=> 6-Amino-6-deoxyfutalosine. S-Adenosyl-L-methionine + 3-[(1-Carboxyvinyl)oxy]benzoate + H2O <=> 6-Amino-6-deoxyfutalosine + L-Methionine + HCO3- (R10667, EC 2.5.1.120). Catalysed by aminodeoxyfutalosine synthase: mqnE (SPSIL_007440).
(3) 6-Amino-6-deoxyfutalosine <=> Dehypoxanthine futalosine. Reaction R10668.
(4) Dehypoxanthine futalosine <=> Cyclic dehypoxanthine futalosine. Dehypoxanthine futalosine + S-Adenosyl-L-methionine <=> Cyclic dehypoxanthine futalosine + 5'-Deoxyadenosine + L-Methionine (R08588, EC 1.21.98.1). Catalysed by cyclic dehypoxanthinyl futalosine synthase: mqnC_1 (SPSIL_007420).
(5) Cyclic dehypoxanthine futalosine <=> 1,4-Dihydroxy-6-naphthoate. Reaction R08589.

UDP-ManNAc3NAcA biosynthesis, UDP-GlcNAc => UDP-ManNAc3NAcA (module M01035, partly present):
(1) UDP-N-acetyl-alpha-D-glucosamine <=> UDP-N-acetyl-2-amino-2-deoxy-D-glucuronate. UDP-N-acetyl-alpha-D-glucosamine + 2 NAD+ + H2O <=> UDP-N-acetyl-2-amino-2-deoxy-D-glucuronate + 2 NADH + 2 H+ (R00421, EC 1.1.1.136). Catalysed by UDP-N-acetyl-D-glucosamine/UDP-N-acetyl-D-galactosamine dehydrogenase: wbpA_1 (SPSIL_012890); UDP-N-acetyl-D-glucosamine dehydrogenase: wbpA_2 (SPSIL_042170).
(2) UDP-N-acetyl-2-amino-2-deoxy-D-glucuronate <=> UDP-2-acetamido-2-deoxy-alpha-D-ribo-hex-3-uluronate. UDP-N-acetyl-2-amino-2-deoxy-D-glucuronate + NAD+ <=> UDP-2-acetamido-2-deoxy-alpha-D-ribo-hex-3-uluronate + NADH + H+ (R10140, EC 1.1.1.335). Catalysed by UDP-N-acetyl-2-amino-2-deoxyglucuronate dehydrogenase: iolG_2 (SPSIL_042160), iolG_3 (SPSIL_051430).
(3) UDP-2-acetamido-2-deoxy-alpha-D-ribo-hex-3-uluronate <=> UDP-2-acetamido-3-amino-2,3-dideoxy-alpha-D-glucuronate. Reaction R10141.
(4) UDP-2-acetamido-3-amino-2,3-dideoxy-alpha-D-glucuronate <=> UDP-2,3-diacetamido-2,3-dideoxy-alpha-D-glucuronate. Reaction R10100.
(5) UDP-2,3-diacetamido-2,3-dideoxy-alpha-D-glucuronate <=> UDP-2,3-diacetamido-2,3-dideoxy-alpha-D-mannuronate (R09600, EC 5.1.3.23). Catalysed by UDP-GlcNAc3NAcA epimerase: wbpI_1 (SPSIL_042240).

Methionine degradation (module M00035, partly present):
(1) L-Methionine <=> S-Adenosyl-L-methionine. Orthophosphate + Diphosphate + S-Adenosyl-L-methionine <=> ATP + L-Methionine + H2O (R00177, EC 2.5.1.6). Catalysed by S-adenosylmethionine synthetase: metK (SPSIL_025220).
(2) S-Adenosyl-L-methionine <=> S-Adenosyl-L-homocysteine. Reaction R04858.
(3) S-Adenosyl-L-homocysteine <=> L-Homocysteine. S-Adenosyl-L-homocysteine + H2O <=> Adenosine + L-Homocysteine (R00192, EC 3.13.2.1). Catalysed by adenosylhomocysteinase: ahcY (SPSIL_025760).
(4) L-Serine + L-Homocysteine <=> L-Cystathionine. Reaction R01290.

Propanoyl-CoA metabolism, propanoyl-CoA => succinyl-CoA (module M00741, partly present):
(1) Propanoyl-CoA <=> (S)-Methylmalonyl-CoA. Reaction R01859.
(2) (S)-Methylmalonyl-CoA <=> (R)-Methylmalonyl-CoA. (R)-Methylmalonyl-CoA <=> (S)-Methylmalonyl-CoA (R02765, EC 5.1.99.1). Catalysed by methylmalonyl-CoA/ethylmalonyl-CoA epimerase: epi_1 (SPSIL_019720), epi_2 (SPSIL_057090).
(3) (R)-Methylmalonyl-CoA <=> Succinyl-CoA (R00833, EC 5.4.99.2). Catalysed by methylmalonyl-CoA mutase, N-terminal domain: bhbA_1 (SPSIL_019690), bhbA_3 (SPSIL_057130); methylmalonyl-CoA mutase, C-terminal domain: bhbA_2 (SPSIL_019700), mcm (SPSIL_057110).

Glycogen degradation, glycogen => glucose-6P (module M00855, partly present):
(1) Starch <=> D-Glucose 1-phosphate. Starch + Orthophosphate <=> Amylose + D-Glucose 1-phosphate (R02111, EC 2.4.1.1). Catalysed by glycogen phosphorylase: glgP_1 (SPSIL_000980), glgP_2 (SPSIL_033310).
